Pentose and glucuronate interconversions in Ligilactobacillus salivarius
Subsystem of Lactobacillus salivarius strain AH4331 (Tjmoutinho/Lactobacillus), a genome-scale metabolic model of Ligilactobacillus salivarius. It holds 10 reactions and 15 genes.
The model file names no subsystems; reactions are grouped by the subsystem or pathway that their identifiers have in BiGG, VMH, KEGG or MetaCyc, so a group may be only a fragment of its pathway.

reaction | equation | compartment | EC | gene rule | PMID
rxn01044_c: D-xylose aldose-ketose-isomerase | Xylose <=> D-Lyxulose | cytosol | 5.3.1.5 | 1624__SBML_DOTCSBML_DOT__peg_._440 | -
rxn01199_c: ATP:D-xylulose 5-phosphotransferase | ATP + D-Lyxulose <=> ADP + H+ + D-Xylulose5-phosphate | cytosol | 2.7.1.17 | 1624__SBML_DOTCSBML_DOT__peg_._1827 | -
rxn00213_c: UTP:alpha-D-glucose-1-phosphate uridylyltransferase | UTP + Glucose-1-phosphate <=> PPi + UDP-glucose | cytosol | 2.7.7.9 | 1624__SBML_DOTCSBML_DOT__peg_._1325 | -
rxn00211_c: UDP-glucose:NAD+ 6-oxidoreductase | H2O + 2 NAD + UDP-glucose <=> 2 NADH + 3 H+ + UDPglucuronate | cytosol | 1.1.1.22 | 1624__SBML_DOTCSBML_DOT__peg_._1029 | -
rxn01124_c: 2-Dehydro-3-deoxy-D-gluconate:NAD+ 5-oxidoreductase | NAD + 2-keto-3-deoxygluconate <=> NADH + H+ + 2,5-Diketo-3-deoxy-D-gluconate | cytosol | 1.1.1.125, 1.1.1.127 | 1624__SBML_DOTCSBML_DOT__peg_._2093 or 1624__SBML_DOTCSBML_DOT__peg_._2093 | -
rxn01390_c: ATP:L-xylulose 1-phosphotransferase | ATP + L-Lyxulose <=> ADP + H+ + L-Xylulose 1-phosphate | cytosol | 2.7.1.5 | 1624__SBML_DOTCSBML_DOT__peg_._2040 | -
rxn01308_c: L-xylulose 1-phosphate glycolaldehyde-lyase (glycerone-phosphate-forming) | L-Xylulose 1-phosphate <=> Glycerone-phosphate + Glycolaldehyde | cytosol | 4.1.2.19 | 1624__SBML_DOTCSBML_DOT__peg_._1587 or 1624__SBML_DOTCSBML_DOT__peg_._1981 | -
rxn02321_c: L-ribulose-5-phosphate 3-epimerase | L-ribulose-5-phosphate <=> L-Xylulose 5-phosphate | cytosol | 5.-.-.-, 5.1.3.1, 5.1.3.22 | 1624__SBML_DOTCSBML_DOT__peg_._1338 or 1624__SBML_DOTCSBML_DOT__peg_._1339 or 1624__SBML_DOTCSBML_DOT__peg_._1580 or 1624__SBML_DOTCSBML_DOT__peg_._1581 | -
rxn01291_c: L-Arabitol:NADP+ 1-oxidoreductase | NADP + L-Lyxitol <=> NADPH + H+ + L-Arabinose | cytosol | 1.1.1.21 | 1624__SBML_DOTCSBML_DOT__peg_._1750 or 1624__SBML_DOTCSBML_DOT__peg_._2007 | -
rxn01292_c: L-Arabinose aldose-ketose-isomerase | L-Arabinose <=> L-Ribulose | cytosol | 5.3.1.4 | 1624__SBML_DOTCSBML_DOT__peg_._1695 | -

Genes: 1624__SBML_DOTCSBML_DOT__peg_._1029, 1624__SBML_DOTCSBML_DOT__peg_._1827, 1624__SBML_DOTCSBML_DOT__peg_._1695, 1624__SBML_DOTCSBML_DOT__peg_._440, 1624__SBML_DOTCSBML_DOT__peg_._1325, 1624__SBML_DOTCSBML_DOT__peg_._2093, 1624__SBML_DOTCSBML_DOT__peg_._2040, 1624__SBML_DOTCSBML_DOT__peg_._1338, 1624__SBML_DOTCSBML_DOT__peg_._1339, 1624__SBML_DOTCSBML_DOT__peg_._1580, 1624__SBML_DOTCSBML_DOT__peg_._1581, 1624__SBML_DOTCSBML_DOT__peg_._1750, 1624__SBML_DOTCSBML_DOT__peg_._2007, 1624__SBML_DOTCSBML_DOT__peg_._1587, 1624__SBML_DOTCSBML_DOT__peg_._1981